One subsystem of AGORA2 Klebsiella pneumoniae VAKPC252, a genome-scale metabolic model of Klebsiella pneumoniae VAKPC252, version 2.01: 3 reactions and 6 genes.
Reactions are grouped by the subsystem they have in other AGORA2 strains.

1. Superoxide Dismutase, EC 1.15.1.1
   2 H+ + 2 superoxide -> Hydrogen peroxide + O2  (cytoplasm)
   Genes: HK40_RS20190 or HK40_RS01095 or HK40_RS01045
   KEGG R00275; MetaNetX MNXR104498

2. hydrogen peroxide reductase (thioredoxin), EC 1.11.1.7
   Hydrogen peroxide + Reduced thioredoxin -> 2 H2O + Oxidized thioredoxin  (cytoplasm)
   Genes: HK40_RS20480
   MetaNetX MNXR84323

3. Hydrogen-Peroxide:Hydrogen-Peroxide Oxidoreductase Ec:1.11.1.6
   2 Hydrogen peroxide -> 2 H2O + O2  (cytoplasm)
   Genes: HK40_RS14605 or HK40_RS26175 or HK40_RS14605 or HK40_RS26175
   MetaNetX MNXR1045

Subsystem: ROS detoxification